Lactobacillus acidophilus strain KLDS 1.0901 (Tjmoutinho/Lactobacillus): Purine metabolism
Organism: Lactobacillus acidophilus
44 reactions and 34 genes.
The model file names no subsystems; reactions are grouped by the subsystem or pathway that their identifiers have in BiGG, VMH, KEGG or MetaCyc, so a group may be only a fragment of its pathway.

- H2O + ATP -> ADP + Phosphate + H+ in the cytosol. ATP phosphohydrolase (protein-secreting) (EC 3.6.1.15, 3.6.1.3, 3.6.1.5), encoded by 1579__SBML_DOT1SBML_DOT__peg_._346.
- H2O + Guanosine 3',5'-bis(diphosphate) -> PPi + GDP in the cytosol. guanosine-3',5'-bis(diphosphate) 3'-diphosphohydrolase (EC 3.1.7.2), encoded by 1579__SBML_DOT1SBML_DOT__peg_._1064.
- ATP + AMP + H+ <-> 2 ADP in the cytosol. ATP:AMP phosphotransferase (EC 2.7.4.3), encoded by 1579__SBML_DOT1SBML_DOT__peg_._1762.
- GTP + trdrd -> H2O + dGTP + trdox in the cytosol. 2'-Deoxyguanosine 5'-triphosphate:oxydized-thioredoxin 2'-oxidoreductase (EC 1.17.4.2), encoded by 1579__SBML_DOT1SBML_DOT__peg_._1617.
- ATP + Deoxyguanosine <-> ADP + H+ + dGMP in the cytosol. ATP:deoxyguanosine 5'-phosphotransferase (EC 2.7.1.113), encoded by ((1579__SBML_DOT1SBML_DOT__peg_._82 or 1579__SBML_DOT1SBML_DOT__peg_._83) and (1579__SBML_DOT1SBML_DOT__peg_._82 or 1579__SBML_DOT1SBML_DOT__peg_._83)) or (1579__SBML_DOT1SBML_DOT__peg_._82 or 1579__SBML_DOT1SBML_DOT__peg_._83).
- ATP + H+ + dGMP <-> ADP + dGDP in the cytosol. ATP:(d)GMP phosphotransferase (EC 2.7.4.12, 2.7.4.8), encoded by 1579__SBML_DOT1SBML_DOT__peg_._692 or 1579__SBML_DOT1SBML_DOT__peg_._692.
- H2O + Adenosine <-> D-Ribose + Adenine in the cytosol. Adenosine ribohydrolase (EC 3.2.2.1, 3.2.2.7, 3.2.2.8), encoded by 1579__SBML_DOT1SBML_DOT__peg_._1129.
- H2O + Xanthosine <-> D-Ribose + XAN in the cytosol. Xanthosine ribohydrolase (EC 3.2.2.1, 3.2.2.8), encoded by 1579__SBML_DOT1SBML_DOT__peg_._1129.
- H2O + Inosine <-> D-Ribose + HYXN in the cytosol. Inosine ribohydrolase (EC 3.2.2.1, 3.2.2.2, 3.2.2.8), encoded by 1579__SBML_DOT1SBML_DOT__peg_._1129.
- H2O + Guanosine <-> D-Ribose + Guanine in the cytosol. Guanosine ribohydrolase (EC 3.2.2.1, 3.2.2.8), encoded by 1579__SBML_DOT1SBML_DOT__peg_._1129.
- PRPP + Guanine -> PPi + H+ + GMP in the cytosol. GMP:diphosphate 5-phospho-alpha-D-ribosyltransferase (EC 2.4.2.22, 2.4.2.7, 2.4.2.8), encoded by 1579__SBML_DOT1SBML_DOT__peg_._1370.
- NADP + NH3 + IMP <-> NADPH + 2 H+ + GMP in the cytosol. inosine-5'-phosphate:NADP+ oxidoreductase (aminating) (EC 1.6.6.8, 1.7.1.7), encoded by 1579__SBML_DOT1SBML_DOT__peg_._136.
- ATP + H+ + GMP <-> ADP + GDP in the cytosol. ATP:GMP phosphotransferase (EC 2.7.4.8), encoded by 1579__SBML_DOT1SBML_DOT__peg_._692 or 1579__SBML_DOT1SBML_DOT__peg_._692.
- H2O + H+ + Guanine -> NH3 + XAN in the cytosol. Guanine aminohydrolase (EC 3.5.4.3), encoded by 1579__SBML_DOT1SBML_DOT__peg_._485.
- PRPP + XAN -> PPi + H+ + XMP in the cytosol. XMP:pyrophosphate phosphoribosyltransferase (EC 2.4.2.22, 2.4.2.8), encoded by 1579__SBML_DOT1SBML_DOT__peg_._1370 or 1579__SBML_DOT1SBML_DOT__peg_._1692.
- H2O + NAD + IMP <-> NADH + H+ + XMP in the cytosol. IMP:NAD+ oxidoreductase (EC 1.1.1.205), encoded by 1579__SBML_DOT1SBML_DOT__peg_._1651.
- PRPP + HYXN -> PPi + H+ + IMP in the cytosol. IMP:diphosphate phospho-D-ribosyltransferase (EC 2.4.2.8), encoded by 1579__SBML_DOT1SBML_DOT__peg_._1370.
- GTP + L-Aspartate + IMP -> Phosphate + GDP + 2 H+ + Adenylosuccinate in the cytosol. IMP:L-aspartate ligase (GDP-forming) (EC 6.3.4.4), encoded by 1579__SBML_DOT1SBML_DOT__peg_._137.
- Adenylosuccinate <-> AMP + Fumarate in the cytosol. N6-(1,2-dicarboxyethyl)AMP AMP-lyase (fumarate-forming) (EC 4.3.2.2), encoded by 1579__SBML_DOT1SBML_DOT__peg_._138 or 1579__SBML_DOT1SBML_DOT__peg_._138.
- SAICAR <-> H+ + Fumarate + AICAR in the cytosol. 1-(5'-Phosphoribosyl)-5-amino-4-(N-succinocarboxamide)-imidazole AMP-lyase (EC 4.3.2.2), encoded by 1579__SBML_DOT1SBML_DOT__peg_._138 or 1579__SBML_DOT1SBML_DOT__peg_._138.
- 10-Formyltetrahydrofolate + AICAR <-> Tetrahydrofolate + FAICAR in the cytosol. 10-Formyltetrahydrofolate:5'-phosphoribosyl-5-amino-4-imidazolecarboxamide formyltransferase (EC 2.1.2.3), encoded by 1579__SBML_DOT1SBML_DOT__peg_._468 and 1579__SBML_DOT1SBML_DOT__peg_._468.
- 10-Formyltetrahydrofolate + GAR <-> H+ + Tetrahydrofolate + N-Formyl-GAR in the cytosol. 10-Formyltetrahydrofolate:5'-phosphoribosylglycinamide formyltransferase (EC 2.1.2.2), encoded by 1579__SBML_DOT1SBML_DOT__peg_._467 or 1579__SBML_DOT1SBML_DOT__peg_._467.
- H2O + ATP + L-Glutamine + N-Formyl-GAR -> ADP + Phosphate + L-Glutamate + H+ + 5'-Phosphoribosylformylglycinamidine in the cytosol. 5'-Phosphoribosylformylglycinamide:L-glutamine amido-ligase (ADP-forming) (EC 6.3.5.3), encoded by 1579__SBML_DOT1SBML_DOT__peg_._462 and 1579__SBML_DOT1SBML_DOT__peg_._463 and 1579__SBML_DOT1SBML_DOT__peg_._464.
- ATP + 5'-Phosphoribosylformylglycinamidine <-> ADP + Phosphate + H+ + AIR in the cytosol. 2-(Formamido)-N1-(5-phosphoribosyl)acetamidine cyclo-ligase (ADP-forming) (EC 6.3.3.1), encoded by 1579__SBML_DOT1SBML_DOT__peg_._466 or 1579__SBML_DOT1SBML_DOT__peg_._466.
- H2O + IMP <-> FAICAR in the cytosol. IMP 1,2-hydrolase (decyclizing) (EC 2.1.2.3, 3.5.4.10), encoded by 1579__SBML_DOT1SBML_DOT__peg_._468 and 1579__SBML_DOT1SBML_DOT__peg_._468.
- PRPP + Adenine -> PPi + AMP + H+ in the cytosol. AMP:diphosphate phospho-D-ribosyltransferase (EC 2.4.2.7, 2.4.2.8), encoded by 1579__SBML_DOT1SBML_DOT__peg_._769.
- H2O + L-Glutamine + PRPP -> PPi + L-Glutamate + H+ + 5-Phosphoribosylamine in the cytosol. 5-phosphoribosylamine:diphosphate phospho-alpha-D-ribosyltransferase (glutamate-amidating) (EC 2.4.2.14), encoded by 1579__SBML_DOT1SBML_DOT__peg_._465.
- ATP + Glycine + 5-Phosphoribosylamine -> ADP + Phosphate + H+ + GAR in the cytosol. 5-Phospho-D-ribosylamine:glycine ligase (ADP-forming) (EC 6.3.4.13), encoded by 1579__SBML_DOT1SBML_DOT__peg_._469.
- ATP + L-Aspartate + 5'-Phosphoribosyl-4-carboxy-5-aminoimidazole -> ADP + Phosphate + H+ + SAICAR in the cytosol. 1-(5-Phosphoribosyl)-5-amino-4-carboxyimidazole:L-aspartate ligase (ADP-forming) (EC 6.3.2.6), encoded by 1579__SBML_DOT1SBML_DOT__peg_._461 or 1579__SBML_DOT1SBML_DOT__peg_._466.
- H2O + ADPribose -> AMP + 2 H+ + ribose-5-phosphate in the cytosol. ADPribose ribophosphohydrolase (EC 3.6.1.-, 3.6.1.13, 3.6.1.21), encoded by 1579__SBML_DOT1SBML_DOT__peg_._1173.
- ATP + Deoxyadenosine <-> ADP + H+ + dAMP in the cytosol. ATP:deoxyadenosine 5'-phosphotransferase (EC 2.7.1.76), encoded by (1579__SBML_DOT1SBML_DOT__peg_._82 or 1579__SBML_DOT1SBML_DOT__peg_._83) and (1579__SBML_DOT1SBML_DOT__peg_._82 or 1579__SBML_DOT1SBML_DOT__peg_._83).
- ATP + H+ + dAMP <-> ADP + dADP in the cytosol. ATP:dAMP phosphotransferase (EC 2.7.4.11, 2.7.4.3), encoded by 1579__SBML_DOT1SBML_DOT__peg_._1762.
- ADP + trdrd -> H2O + dADP + trdox in the cytosol. 2'-Deoxyadenosine 5'-diphosphate:oxidized-thioredoxin 2'-oxidoreductase (EC 1.17.4.1), encoded by 1579__SBML_DOT1SBML_DOT__peg_._269 and 1579__SBML_DOT1SBML_DOT__peg_._270.
- ATP + GTP <-> AMP + 2 H+ + Guanosine 5'-triphosphate,3'-diphosphate in the cytosol. ATP:GTP 3'-diphosphotransferase (EC 2.7.6.5), encoded by 1579__SBML_DOT1SBML_DOT__peg_._1064 or (1579__SBML_DOT1SBML_DOT__peg_._1337 or 1579__SBML_DOT1SBML_DOT__peg_._584).
- ATP -> PPi + H+ + cAMP in the cytosol. ATP diphosphate-lyase (cyclizing; 3',5'-cyclic-AMP-forming) (EC 4.6.1.1), encoded by 1579__SBML_DOT1SBML_DOT__peg_._1338 or 1579__SBML_DOT1SBML_DOT__peg_._1338.
- H2O + 2',3'-Cyclic AMP -> H+ + 3'-AMP in the cytosol. 2',3'-Cyclic AMP 3'-nucleotidohydrolase (EC 3.1.4.16), encoded by 1579__SBML_DOT1SBML_DOT__peg_._1046.
- H2O + 2',3'-Cyclic GMP -> H+ + Gp in the cytosol. 2',3'-Cyclic GMP 3'-nucleotidohydrolase (EC 3.1.4.16), encoded by 1579__SBML_DOT1SBML_DOT__peg_._1046.
- ATP + Adenosine <-> ADP + AMP + H+ in the cytosol. ATP:adenosine 5'-phosphotransferase (EC 2.7.1.20, 2.7.1.74), encoded by 1579__SBML_DOT1SBML_DOT__peg_._474.
- GDP + trdrd -> H2O + dGDP + trdox in the cytosol. 2'-Deoxyguanosine 5'-diphosphate:oxidized-thioredoxin 2'-oxidoreductase (EC 1.17.4.1), encoded by 1579__SBML_DOT1SBML_DOT__peg_._269 and 1579__SBML_DOT1SBML_DOT__peg_._270.
- H2O + 5-Hydroxyisourate -> H+ + 5-Hydroxy-2-oxo-4-ureido-2,5-dihydro-1H-imidazole-5-carboxylate in the cytosol. 5-Hydroxyisourate amidohydrolase (EC 3.5.2.17), encoded by 1579__SBML_DOT1SBML_DOT__peg_._637.
- 5-Hydroxy-2-oxo-4-ureido-2,5-dihydro-1H-imidazole-5-carboxylate -> CO2 + (R)-Allantoin in the cytosol. rxn04457, no gene assigned.
- H2O + H+ + Deoxyadenosine -> NH3 + Deoxyinosine in the cytosol. Deoxyadenosine aminohydrolase (EC 3.5.4.4), encoded by 1579__SBML_DOT1SBML_DOT__peg_._485.
- H2O + H+ + Adenosine -> NH3 + Inosine in the cytosol. Adenosine aminohydrolase (EC 3.5.4.4), encoded by 1579__SBML_DOT1SBML_DOT__peg_._485.
- ATP + trdrd -> H2O + dATP + trdox in the cytosol. 2'-Deoxyadenosine 5'-triphosphate:oxydized-thioredoxin 2'-oxidoreductase (EC 1.17.4.2), encoded by 1579__SBML_DOT1SBML_DOT__peg_._1617.

Genes: 1579__SBML_DOT1SBML_DOT__peg_._1370, 1579__SBML_DOT1SBML_DOT__peg_._346, 1579__SBML_DOT1SBML_DOT__peg_._138, 1579__SBML_DOT1SBML_DOT__peg_._1064, 1579__SBML_DOT1SBML_DOT__peg_._136, 1579__SBML_DOT1SBML_DOT__peg_._1762, 1579__SBML_DOT1SBML_DOT__peg_._1617, 1579__SBML_DOT1SBML_DOT__peg_._82, 1579__SBML_DOT1SBML_DOT__peg_._83, 1579__SBML_DOT1SBML_DOT__peg_._1129, 1579__SBML_DOT1SBML_DOT__peg_._769, 1579__SBML_DOT1SBML_DOT__peg_._465, 1579__SBML_DOT1SBML_DOT__peg_._137, 1579__SBML_DOT1SBML_DOT__peg_._692, 1579__SBML_DOT1SBML_DOT__peg_._461, 1579__SBML_DOT1SBML_DOT__peg_._466, 1579__SBML_DOT1SBML_DOT__peg_._1692, 1579__SBML_DOT1SBML_DOT__peg_._468, 1579__SBML_DOT1SBML_DOT__peg_._1173, 1579__SBML_DOT1SBML_DOT__peg_._469, 1579__SBML_DOT1SBML_DOT__peg_._269, 1579__SBML_DOT1SBML_DOT__peg_._270, 1579__SBML_DOT1SBML_DOT__peg_._1337, 1579__SBML_DOT1SBML_DOT__peg_._584, 1579__SBML_DOT1SBML_DOT__peg_._1338, 1579__SBML_DOT1SBML_DOT__peg_._1046, 1579__SBML_DOT1SBML_DOT__peg_._1651, 1579__SBML_DOT1SBML_DOT__peg_._462, 1579__SBML_DOT1SBML_DOT__peg_._463, 1579__SBML_DOT1SBML_DOT__peg_._464, 1579__SBML_DOT1SBML_DOT__peg_._474, 1579__SBML_DOT1SBML_DOT__peg_._637, 1579__SBML_DOT1SBML_DOT__peg_._485, 1579__SBML_DOT1SBML_DOT__peg_._467